Organism: Porphyromonas endodontalis ATCC 35406
Category: Metabolite Pathway / Metabolic
Propagated by homology from SMP0000926

Summary:
The biosynthesis of phosphoribosyl pyrophosphate begins as a product of the pentose phosphate and D-ribose 5-phosphate interaction. When catalyzed with a phosphopentomutase, the product is a ribose 1-phosphate. Ribose 1-phosphate can interact spontaneously with ATP resulting in a release of hydrogen ion, ADP and a ribose 1,5-biphosphate. Ribose 1,5-biphosphate is then phosphorylated through a ribose 1,5-bisphosphokinase resulting in the release of ADP and phosphoribosyl pyrophosphate. Phosphoribosyl pyrophosphate will then participate in the purine nucleotides de novo biosynthesis pathway. Alternatively pentose phosphate and D-ribose 5-phosphate's interaction can be phosphorylated through an ATP driven ribose-phosphate diphosphokinase resulting in a release of a hydrogen ion, an AMP and a phosphoribosyl pyrophosphate which will again participate in the purine nucleotides de novo biosynthesis pathway.

Pathway: PRPP Biosynthesis (SMP0435483)